model_modified (SysBioChalmers/EnzymeConstrained_humanModels): Beta oxidation of even-chain fatty acids (peroxisomal)
Organism: Homo sapiens
47 reactions and 6 genes.

- hexacosanoyl-CoA + O2 => (2E)-hexacosenoyl-CoA + H2O2 in the peroxisome. Acyl Coenzyme A Oxidase (EC 1.3.3.6), encoded by ACOX3 or ACOX1.
- (2E)-hexacosenoyl-CoA + H2O => 3-hydroxyhexacosanoyl-CoA in the peroxisome. Enoyl Coenzyme A Hydratase (EC 4.2.1.17), encoded by EHHADH.
- 3-hydroxyhexacosanoyl-CoA + NAD+ => 3-oxohexacosanoyl-CoA + H+ + NADH in the peroxisome. 3-Hydroxyacyl Coenzyme A Dehydrogenase (EC 1.1.1.35, 1.1.1.211), encoded by EHHADH or HSD17B4.
- 3-oxohexacosanoyl-CoA + CoA => acetyl-CoA + tetracosanoyl-CoA in the peroxisome. HMR_3060 (EC 2.3.1.16), encoded by ACAA1 or MYO5B.
- O2 + tetracosanoyl-CoA => (2E)-tetracosenoyl-CoA + H2O2 in the peroxisome. Acyl Coenzyme A Oxidase (EC 1.3.3.6), encoded by ACOX3 or ACOX1.
- (2E)-tetracosenoyl-CoA + H2O => 3-hydroxytetracosanoyl-CoA in the peroxisome. Enoyl Coenzyme A Hydratase (EC 4.2.1.17), encoded by EHHADH.
- 3-hydroxytetracosanoyl-CoA + NAD+ => 3-oxotetracosanoyl-CoA + H+ + NADH in the peroxisome. 3-Hydroxyacyl Coenzyme A Dehydrogenase (EC 1.1.1.35, 1.1.1.211), encoded by EHHADH or HSD17B4.
- 3-oxotetracosanoyl-CoA + CoA => acetyl-CoA + docosanoyl-CoA in the peroxisome. Acetyl Coenzyme A C-Acyltransferase (EC 2.3.1.16), encoded by ACAA1 or MYO5B.
- docosanoyl-CoA + O2 => (2E)-docosenoyl-CoA + H2O2 in the peroxisome. Acyl Coenzyme A Oxidase (EC 1.3.3.6), encoded by ACOX3 or ACOX1.
- (2E)-docosenoyl-CoA + H2O => 3-hydroxydocosanoyl-CoA in the peroxisome. Enoyl Coenzyme A Hydratase (EC 4.2.1.17), encoded by EHHADH.
- 3-hydroxydocosanoyl-CoA + NAD+ => 3-oxodocosanoyl-CoA + H+ + NADH in the peroxisome. 3-Hydroxyacyl Coenzyme A Dehydrogenase (EC 1.1.1.35, 1.1.1.211), encoded by EHHADH or HSD17B4.
- 3-oxodocosanoyl-CoA + CoA => acetyl-CoA + eicosanoyl-CoA in the peroxisome. Acetyl Coenzyme A C-Acyltransferase (EC 2.3.1.16), encoded by ACAA1 or MYO5B.
- eicosanoyl-CoA + O2 => (2E)-eicosenoyl-CoA + H2O2 in the peroxisome. Acyl Coenzyme A Oxidase (EC 1.3.3.6), encoded by ACOX3 or ACOX1.
- (2E)-eicosenoyl-CoA + H2O => 3-hydroxyeicosanoyl-CoA in the peroxisome. Enoyl Coenzyme A Hydratase (EC 4.2.1.17), encoded by EHHADH.
- 3-hydroxyeicosanoyl-CoA + NAD+ => 3-oxoeicosanoyl-CoA + H+ + NADH in the peroxisome. 3-Hydroxyacyl Coenzyme A Dehydrogenase (EC 1.1.1.35, 1.1.1.211), encoded by EHHADH or HSD17B4.
- 3-oxoeicosanoyl-CoA + CoA => acetyl-CoA + stearoyl-CoA in the peroxisome. Acetyl Coenzyme A C-Acyltransferase (EC 2.3.1.16), encoded by ACAA1 or MYO5B.
- O2 + stearoyl-CoA => (2E)-octadecenoyl-CoA + H2O2 in the peroxisome. HMR_3074 (EC 1.3.3.6), encoded by ACOX3 or ACOX1.
- (2E)-octadecenoyl-CoA + H2O => 3-hydroxyoctadecanoyl-CoA in the peroxisome. Enoyl Coenzyme A Hydratase (EC 4.2.1.17), encoded by EHHADH.
- 3-hydroxyoctadecanoyl-CoA + NAD+ => 3-oxooctadecanoyl-CoA + H+ + NADH in the peroxisome. 3-Hydroxyacyl Coenzyme A Dehydrogenase (EC 1.1.1.35, 1.1.1.211), encoded by EHHADH or HSD17B4.
- 3-oxooctadecanoyl-CoA + CoA => acetyl-CoA + palmitoyl-CoA in the peroxisome. HMR_3077 (EC 2.3.1.16), encoded by ACAA1 or MYO5B.
- O2 + palmitoyl-CoA => (2E)-hexadecenoyl-CoA + H2O2 in the peroxisome. HMR_3078 (EC 1.3.3.6), encoded by ACOX3 or ACOX1.
- (2E)-hexadecenoyl-CoA + H2O => (S)-3-hydroxyhexadecanoyl-CoA in the peroxisome. HMR_3079 (EC 4.2.1.17), encoded by EHHADH.
- (S)-3-hydroxyhexadecanoyl-CoA + NAD+ => 3-oxopalmitoyl-CoA + H+ + NADH in the peroxisome. HMR_3080 (EC 1.1.1.35, 1.1.1.211), encoded by EHHADH or HSD17B4.
- 3-oxopalmitoyl-CoA + CoA => acetyl-CoA + myristoyl-CoA in the peroxisome. HMR_3081 (EC 2.3.1.16), encoded by ACAA1 or MYO5B.
- myristoyl-CoA + O2 => (2E)-tetradecenoyl-CoA + H2O2 in the peroxisome. HMR_3082 (EC 1.3.3.6), encoded by ACOX3 or ACOX1.
- (2E)-tetradecenoyl-CoA + H2O => (S)-3-hydroxytetradecanoyl-CoA in the peroxisome. HMR_3083 (EC 4.2.1.17), encoded by EHHADH.
- (S)-3-hydroxytetradecanoyl-CoA + NAD+ => 3-oxotetradecanoyl-CoA + H+ + NADH in the peroxisome. HMR_3084 (EC 1.1.1.35, 1.1.1.211), encoded by EHHADH or HSD17B4.
- 3-oxotetradecanoyl-CoA + CoA => acetyl-CoA + lauroyl-CoA in the peroxisome. HMR_3085 (EC 2.3.1.16), encoded by ACAA1 or MYO5B.
- lauroyl-CoA + O2 => (2E)-dodecenoyl-CoA + H2O2 in the peroxisome. HMR_3086 (EC 1.3.3.6), encoded by ACOX3 or ACOX1.
- (2E)-dodecenoyl-CoA + H2O => (S)-3-hydroxydodecanoyl-CoA in the peroxisome. HMR_3087 (EC 4.2.1.17), encoded by EHHADH.
- (S)-3-hydroxydodecanoyl-CoA + NAD+ => 3-oxododecanoyl-CoA + H+ + NADH in the peroxisome. HMR_3088 (EC 1.1.1.35, 1.1.1.211), encoded by EHHADH or HSD17B4.
- 3-oxododecanoyl-CoA + CoA => acetyl-CoA + decanoyl-CoA in the peroxisome. HMR_3089 (EC 2.3.1.16), encoded by ACAA1 or MYO5B.
- decanoyl-CoA + O2 => (2E)-decenoyl-CoA + H2O2 in the peroxisome. HMR_3090 (EC 1.3.3.6), encoded by ACOX3 or ACOX1.
- (2E)-decenoyl-CoA + H2O => (S)-hydroxydecanoyl-CoA in the peroxisome. HMR_3091 (EC 4.2.1.17), encoded by EHHADH.
- (S)-hydroxydecanoyl-CoA + NAD+ => 3-oxodecanoyl-CoA + H+ + NADH in the peroxisome. HMR_3092 (EC 1.1.1.35, 1.1.1.211), encoded by EHHADH or HSD17B4.
- 3-oxodecanoyl-CoA + CoA => acetyl-CoA + octanoyl-CoA in the peroxisome. HMR_3093 (EC 2.3.1.16), encoded by ACAA1 or MYO5B.
- O2 + octanoyl-CoA => (2E)-octenoyl-CoA + H2O2 in the peroxisome. Acyl Coenzyme A Oxidase (EC 1.3.3.6), encoded by ACOX3 or ACOX1.
- (2E)-octenoyl-CoA + H2O => (S)-hydroxyoctanoyl-CoA in the peroxisome. Enoyl Coenzyme A Hydratase (EC 4.2.1.17), encoded by EHHADH.
- (S)-hydroxyoctanoyl-CoA + NAD+ => 3-oxooctanoyl-CoA + H+ + NADH in the peroxisome. 3-Hydroxyacyl Coenzyme A Dehydrogenase (EC 1.1.1.35, 1.1.1.211), encoded by EHHADH or HSD17B4.
- 3-oxooctanoyl-CoA + CoA => acetyl-CoA + hexanoyl-CoA in the peroxisome. Acetyl Coenzyme A C-Acyltransferase (EC 2.3.1.16), encoded by ACAA1 or MYO5B.
- hexanoyl-CoA + O2 => (2E)-hexenoyl-CoA + H2O2 in the peroxisome. Acyl Coenzyme A Oxidase (EC 1.3.3.6), encoded by ACOX3 or ACOX1.
- (2E)-hexenoyl-CoA + H2O => (S)-hydroxyhexanoyl-CoA in the peroxisome. Enoyl Coenzyme A Hydratase (EC 4.2.1.17), encoded by EHHADH.
- (S)-hydroxyhexanoyl-CoA + NAD+ => 3-oxohexanoyl-CoA + H+ + NADH in the peroxisome. 3-Hydroxyacyl Coenzyme A Dehydrogenase (EC 1.1.1.35, 1.1.1.211), encoded by EHHADH or HSD17B4.
- 3-oxohexanoyl-CoA + CoA => acetyl-CoA + butyryl-CoA in the peroxisome. Acetyl Coenzyme A C-Acyltransferase (EC 2.3.1.16), encoded by ACAA1 or MYO5B.
- butyryl-CoA + O2 => crotonyl-CoA + H2O2 in the peroxisome. Acyl Coenzyme A Oxidase (EC 1.3.3.6), encoded by ACOX3 or ACOX1.
- crotonyl-CoA + H2O => (S)-3-hydroxybutyryl-CoA in the peroxisome. HMR_3103 (EC 4.2.1.17), encoded by EHHADH.
- (S)-3-hydroxybutyryl-CoA + NAD+ => acetoacetyl-CoA + H+ + NADH in the peroxisome. HMR_3104 (EC 1.1.1.35, 1.1.1.211), encoded by EHHADH or HSD17B4.

Genes: ACOX3, ACOX1, EHHADH, HSD17B4, ACAA1, MYO5B